Path2Models BMID000000142346: Glucosinolate biosynthesis
Organism: Alteromonas macleodii ATCC 27126
3 reactions and 2 genes.
The model assigns no subsystems; reactions are grouped by the KEGG pathway of their KEGG reaction, so a group may be only a fragment of its pathway. Arrows are two-way because the pipeline did not curate directions.

reaction | equation | compartment | EC | gene rule | PMID
L-Valine:2-oxoglutarate aminotransferase | 3-methyl-2-oxobutanoate + L-glutamate ⇌ L-valine zwitterion + 2-oxoglutarate | intracellular | 2.6.1.42, 2.6.1.6 | MASE_01365 or MASE_05160 | -
L-Isoleucine:2-oxoglutarate aminotransferase | 2-oxoglutarate + L-isoleucine zwitterion ⇌ (S)-3-methyl-2-oxovalerate + L-glutamate | intracellular | 2.6.1.42, 2.6.1.67 | MASE_01365 or MASE_05160 | -
L-Leucine:2-oxoglutarate aminotransferase | 4-methyl-2-oxopentanoate + L-glutamate ⇌ L-leucine zwitterion + 2-oxoglutarate | intracellular | 2.6.1.42, 2.6.1.6, 2.6.1.67 | MASE_01365 or MASE_05160 | -